One subsystem of AGORA2 Bradyrhizobium japonicum USDA 6, a genome-scale metabolic model of Bradyrhizobium japonicum USDA 6, version 2.01: 5 reactions and 7 genes.

1. Propanoate:CoA ligase (AMP-forming) irreversible
   ATP + H+ + Propionate → Propinol adenylate + Diphosphate  (cytosol)
   Genes: g.23376.CDS.2333 or g.23376.CDS.738 or g.23376.CDS.1618 or g.23376.CDS.5098

2. Propinol Adenylate:Coa Ligase (AMP-Forming) Ec:6.2.1.17 Ec:6.2.1.1
   Propinol adenylate + CoA ⇌ AMP + H+ + Propanoyl-CoA  (cytosol)
   Genes: g.23376.CDS.2333 or g.23376.CDS.738 or g.23376.CDS.1618 or g.23376.CDS.5098

3. ATP:(R)-Glycerate 3-Phosphotransferase Ec:2.7.1.31
   ATP + D-glycerate → 3-Phospho-D-glycerate + ADP + H+  (cytosol)
   Genes: g.23376.CDS.8203 or g.23376.CDS.5165

4. Isocitrate:NADP+ Oxidoreductase (Decarboxylating) Ec:1.1.1.42
   Isocitrate + NADP+ ⇌ oxalatosuccinate(3-) + H+ + NADPH  (cytosol)
   Genes: g.23376.CDS.4842

5. Oxalosuccinate:NADP+ Oxidoreductase (Decarboxylating) Ec:1.1.1.42
   oxalatosuccinate(3-) + H+ → 2-Oxoglutarate + CO2  (cytosol)
   Genes: g.23376.CDS.4842

Subsystem: Unassigned